One subsystem of Path2Models BMID000000140837, a genome-scale metabolic model of Brucella abortus (strain S19): 7 reactions and 23 genes.
The model assigns no subsystems; reactions are grouped by the KEGG pathway of their KEGG reaction, so a group may be only a fragment of its pathway. Arrows are two-way because the pipeline did not curate directions.

1. L-Glutamine amidohydrolase, EC 1.4.1.13, 1.4.7.1, 3.5.1.2, 3.5.1.38, 4.3.3.6, 6.3.5.4, 6.3.5.5
   H2O + L-glutamine zwitterion <=> NH4(+) + L-glutamate  (intracellular)
   Genes: BAbS19_II07970 or BAbS19_I09480 or BAbS19_II04450 or BAbS19_II04780 or MetaCyc_GHI6_2106_MONOMER or MetaCyc_GHI6_2843_MONOMER or MetaCyc_GHI6_1397_MONOMER or MetaCyc_GHI6_1401_MONOMER or MetaCyc_GHI6_1846_MONOMER or MetaCyc_GHI6_1848_MONOMER

2. L-glutamate:NAD+ oxidoreductase (deaminating), EC 1.4.1.2, 1.4.1.3, 1.4.1.4
   H2O + NAD(+) + L-glutamate <=> H(+) + NADH(2-) + NH4(+) + 2-oxoglutarate  (intracellular)
   Genes: BAbS19_I17080 or BAbS19_I02150 or BAbS19_I02840 or BAbS19_I14120 or BAbS19_II00470 or BAbS19_II00480 or MetaCyc_GHI6_211_MONOMER

3. L-Glutamate:NADP+ oxidoreductase (deaminating), EC 1.4.1.13, 1.4.1.2, 1.4.1.3, 1.4.1.4
   H2O + NADP(+) + L-glutamate <=> H(+) + NH4(+) + 2-oxoglutarate + NADPH  (intracellular)
   Genes: BAbS19_I02150 or BAbS19_I02840 or BAbS19_I14120 or BAbS19_I17080 or BAbS19_II00470 or BAbS19_II00480 or MetaCyc_GHI6_2106_MONOMER or MetaCyc_GHI6_211_MONOMER

4. D-Glutamine amidohydrolase, EC 3.5.1.2, 3.5.1.35, 3.5.1.38
   NH4(+) + D-glutamate <=> D-glutamine + H2O  (intracellular)
   Genes: BAbS19_II07970

5. glutamate racemase, EC 5.1.1.3
   L-glutamate <=> D-glutamate  (intracellular)
   Genes: BAbS19_I11330 or MetaCyc_GHI6_1125_MONOMER

6. UDP-N-acetylmuramoyl-L-alanine:D-glutamate ligase(ADP-forming), EC 6.3.2.9
   H(+) + ADP + phosphate + UDP-N-acetylmuramoyl-L-alanyl-D-glutamate(4-) <=> UDP-N-acetylmuramoyl-L-alaninate(3-) + ATP + D-glutamate  (intracellular)
   Genes: BAbS19_I13580 or MetaCyc_GHI6_1352_MONOMER

7. UDP-N-acetylmuramate:L-alanine ligase (ADP-forming), EC 6.3.2.8
   H(+) + UDP-N-acetylmuramoyl-L-alaninate(3-) + ADP + phosphate <=> ATP + L-alanine zwitterion + UDP-N-acetyl-alpha-D-muramate  (intracellular)
   Genes: BAbS19_I13550 or MetaCyc_GHI6_1349_MONOMER

Subsystem: D-Glutamine and D-glutamate metabolism